JX_bin_15_pep (JianfengLiu1/Biohydrogen_GEMs_iMeta): Glycolysis / Gluconeogenesis
Organism: an organism or community that the file does not name
13 reactions and 18 genes.
The model file names no subsystems; reactions are grouped by the subsystem or pathway that their identifiers have in BiGG, VMH, KEGG or MetaCyc, so a group may be only a fragment of its pathway.

reaction | equation | compartment | EC | gene rule | PMID
FBA: Fructose-bisphosphate aldolase | D-Fructose 1,6-bisphosphate ⇌ Dihydroxyacetone phosphate + Glyceraldehyde 3-phosphate | cytosol | 4.1.2.13 | JX_bin_15_GM000521 | -
TPI: Triose-phosphate isomerase | Dihydroxyacetone phosphate ⇌ Glyceraldehyde 3-phosphate | cytosol | 5.3.1.1 | JX_bin_15_GM000354 or JX_bin_15_GM000355 | -
GAPD: Glyceraldehyde-3-phosphate dehydrogenase | Glyceraldehyde 3-phosphate + NAD+ + Phosphate ⇌ 3-Phospho-D-glyceroyl phosphate + H+ + NADH | cytosol | 1.2.1.12, 1.2.1.59 | JX_bin_15_GM000353 or JX_bin_15_GM000817 | -
GAPDi_nadp: Glyceraldehyde-3-phosphate dehydrogenase (NAD(P)+) (phosphorylating) | 3-Phospho-D-glyceroyl phosphate + H+ + NADPH → Glyceraldehyde 3-phosphate + NADP+ + Phosphate | cytosol | 1.2.1.13, 1.2.1.59 | JX_bin_15_GM000817 | -
PGK: Phosphoglycerate kinase | 3-Phospho-D-glycerate + ATP ⇌ 3-Phospho-D-glyceroyl phosphate + ADP | cytosol | 2.7.2.3 | JX_bin_15_GM000354 | -
FBP: Fructose-bisphosphatase | D-Fructose 1,6-bisphosphate + H2O → D-Fructose 6-phosphate + Phosphate | cytosol | 3.1.3.11 | JX_bin_15_GM000283 or JX_bin_15_GM000298 | -
PGI: Glucose-6-phosphate isomerase | D-Glucose 6-phosphate ⇌ D-Fructose 6-phosphate | cytosol | 5.3.1.9 | - | -
GCCc: Glycine-cleavage complex | Dihydrolipolprotein H2S2X + NAD+ → H+ + Lipoylprotein S2X + NADH | cytosol | 1.8.1.4 | JX_bin_15_GM000989 | -
GLGC: Glucose-1-phosphate adenylyltransferase | ATP + D-Glucose 1-phosphate + H+ → ADPglucose + Diphosphate | cytosol | 2.7.7.27 | JX_bin_15_GM000136 or JX_bin_15_GM000137 or JX_bin_15_GM000159 | -
PGM: Phosphoglycerate mutase | D-Glycerate 2-phosphate ⇌ 3-Phospho-D-glycerate | cytosol | 5.4.2.1, 5.4.2.11, 5.4.2.12 | JX_bin_15_GM001117 | -
PYK: Pyruvate kinase | ADP + H+ + Phosphoenolpyruvate → ATP + Pyruvate | cytosol | 2.7.1.40 | JX_bin_15_GM000889 | -
PDH: Pyruvate dehydrogenase | CoA + NAD+ + Pyruvate → Acetyl-CoA + CO2 + NADH | cytosol | 1.2.1.51, 1.2.4.1, 1.8.1.4, 2.3.1.12 | JX_bin_15_GM000989 or (JX_bin_15_GM000989 and JX_bin_15_GM000990) or (JX_bin_15_GM000989 and JX_bin_15_GM000992) | -
POR_syn: Pyruvate-ferredoxin oxidoreductase | CoA + 2 Oxidized ferredoxin + Pyruvate → Acetyl-CoA + CO2 + 2 Reduced ferredoxin + H+ | cytosol | 1.2.7.1, 1.2.7.11 | JX_bin_15_GM000605 and JX_bin_15_GM000899 and JX_bin_15_GM000958 | -